AGORA2 Staphylococcus aureus M1451: Beta-alanine metabolism
Organism: Staphylococcus aureus M1451
4 reactions and 3 genes.

reaction | equation | compartment | EC | gene rule | PMID
Aminobutyraldehyde Dehydrogenase | 4-Aminobutanal + Water + Nicotinamide adenine dinucleotide -> 4-Aminobutanoate + 2 proton + Nicotinamide adenine dinucleotide - reduced | cytosol | 1.2.1.-, 1.2.1.19, 1.2.1.3 | U97_RS14480 or U97_RS13550 | -
4-Aminobutyraldehyde:nad[c]+ oxidoreductase | 4-Aminobutanal + Water + Nicotinamide adenine dinucleotide phosphate <-> 4-Aminobutanoate + 2 proton + Nicotinamide adenine dinucleotide phosphate - reduced | cytosol | 1.2.1.3 | U97_RS13550 or U97_RS14480 | -
Aspartate 1-Decarboxylase | L-aspartate + proton -> beta-alanine + Carbon dioxide | cytosol | 4.1.1.11, 4.1.1.15 | 1158494.3.2528.peg | -
Beta-Aminopropion Aldehyde:NAD+ Oxidoreductase | beta-Aminopropion aldehyde + Water + Nicotinamide adenine dinucleotide -> beta-alanine + 2 proton + Nicotinamide adenine dinucleotide - reduced | cytosol | - | U97_RS14480 or U97_RS13550 | -

Genes: U97_RS14480, U97_RS13550, 1158494.3.2528.peg